One subsystem of SRR22360828_bin.6 (ParkinsonLab/Chicken_microbiome), a genome-scale metabolic model of an organism or community that the file does not name: 3 reactions and 2 genes.

- H2O + IMP ⇌ FAICAR in the cytosol. IMP 1,2-hydrolase (decyclizing) (EC 3.5.4.10), encoded by k141_36873_570_1760.
- 10-Formyltetrahydrofolate + AICAR ⇌ Tetrahydrofolate + FAICAR in the cytosol. 10-Formyltetrahydrofolate:5'-phosphoribosyl-5-amino-4-imidazolecarboxamide formyltransferase (EC 2.1.2.3), encoded by k141_36873_570_1760.
- 5-phosphoribosyl-5-carboxyaminoimidazole ⇌ 5'-Phosphoribosyl-4-carboxy-5-aminoimidazole in the cytosol. 5-carboxyamino-1-(5-phospho-D-ribosyl)imidazole carboxymutase (EC 5.4.99.18), encoded by k141_29222_714_262.

Genes: k141_36873_570_1760, k141_29222_714_262

Subsystem: inosine-5'-phosphate biosynthesis I